B22L (wtscott31/megasphaera-mjr8396c-gem): UTP and CTP dephosphorylation II
Organism: an organism or community that the file does not name
3 reactions and 3 genes.

- H2O + ATP -> Phosphate + H+ + ADP in the cytosol. ATP phosphohydrolase (protein-secreting) (EC 7.1.2.2), encoded by NZ_CP007443_1_1615 or NZ_CP007443_1_1713. KEGG R00086; MetaNetX MNXR96131.
- ATP + NH3 + UTP -> Phosphate + 2 H+ + ADP + CTP in the cytosol. UTP:ammonia ligase(ADP-forming) (EC 6.3.4.2), encoded by NZ_CP007443_1_760. KEGG R00571; MetaNetX MNXR96944.
- H2O + ATP + L-Glutamine + UTP -> Phosphate + 2 H+ + ADP + L-Glutamate + CTP in the cytosol. UTP:L-glutamine amido-ligase (ADP-forming) (EC 6.3.4.2), encoded by NZ_CP007443_1_760. KEGG R00573; MetaNetX MNXR96945.

Genes: NZ_CP007443_1_1615, NZ_CP007443_1_1713, NZ_CP007443_1_760